Nitrogen metabolism in an organism or community that the file does not name
Subsystem of P1_B8 (Mvgnu/glyclact), a genome-scale metabolic model of an organism or community that the file does not name. It holds 10 reactions and 12 genes.
The model file names no subsystems; reactions are grouped by the subsystem or pathway that their identifiers have in BiGG, VMH, KEGG or MetaCyc, so a group may be only a fragment of its pathway.

reaction | equation | compartment | EC | gene rule | PMID
AGMDA: Agmatine deaminase | Agmatine + H2O -> N-Carbamoylputrescine + Ammonium | cytosol | 3.5.3.12 | - | -
CBPAH: N-carbamoylputrescine amidohydrolase | N-Carbamoylputrescine + 2 H2O + H+ -> Bicarbonate + Ammonium + Putrescine | cytosol | - | MOOJMJEB_01389 or MOOJMJEB_01390 | -
UREASE: Urea carboxylase | ATP + Bicarbonate + Urea <-> ADP + Allophanate + H+ + Phosphate | cytosol | 6.3.4.6 | MOOJMJEB_01502 or MOOJMJEB_04304 | -
ALPHNH: Allophanate hydrolase | Allophanate + H2O + 3 H+ -> 2 CO2 + 2 Ammonium | cytosol | 3.5.1.54 | MOOJMJEB_01502 or MOOJMJEB_01520 or (MOOJMJEB_01521 and MOOJMJEB_04304) | -
ALLTN: Allantoinase | Allantoin + H2O -> Allantoate + H+ | cytosol | 3.5.2.5 | MOOJMJEB_00350 or MOOJMJEB_03802 | -
ALLTAMH2: Allantoate amidinohydrolase | Allantoate + H2O + 2 H+ -> CO2 + Ammonium + S-ureidoglycine | cytosol | - | MOOJMJEB_03763 | -
UGCIAMH: Ureidoglycine aminohydrolase | H2O + S-ureidoglycine -> Ammonium + (-)-Ureidoglycolate | cytosol | - | - | -
UGLYCH: Ureidoglycolate hydrolase | H2O + 2 H+ + (-)-Ureidoglycolate -> CO2 + Glyoxylate + 2 Ammonium | cytosol | 3.5.1.116, 3.5.3.19 | MOOJMJEB_03764 | -
NODOx: Nitric oxide dioxygenase | NADH + 2 Nitric oxide + 2 O2 -> H+ + NAD+ + 2 Nitrate | cytosol | 1.14.12.17 | MOOJMJEB_00536 or MOOJMJEB_05337 | -
NODOy: Nitric oxide dioxygenase | NADPH + 2 Nitric oxide + 2 O2 -> H+ + NADP+ + 2 Nitrate | cytosol | 1.14.12.17 | MOOJMJEB_00536 or MOOJMJEB_05337 | -